One subsystem of AGORA2 Staphylococcus aureus subsp aureus WBG10049, a genome-scale metabolic model of Staphylococcus aureus subsp aureus WBG10049, version 2.01: 5 reactions and 4 genes.

- Water + Sucrose 6-phosphate → D-Fructose + D-Glucose 6-phosphate in the cytosol. beta-fructofuranosidase (EC 3.2.1.26), no gene assigned.
- Water + Maltose → 2 D-glucose in the cytosol. Alpha-Glucosidase (EC 3.2.1.20), encoded by SAXG_RS11535.
- Water + Maltose 6-phosphate → D-Glucose 6-phosphate + D-glucose in the cytosol. maltose-6-phosphate hydrolase (EC 3.2.1.122), no gene assigned.
- Acetyl-CoA + Maltose ⇌ Acetyl-maltose + Coenzyme A in the cytosol. maltose O-acetyltransferase (EC 2.3.1.79), encoded by SAXG_RS17800 or SAXG_RS16430.
- Water + alpha,alpha-Trehalose 6-phosphate → D-Glucose 6-phosphate + D-glucose in the cytosol. trehalose-6-phosphate hydrolase (EC 3.2.1.93), encoded by SAXG_RS19180.

Subsystem: Starch and sucrose metabolism